AGORA 1.03 Lactococcus garvieae ATCC 49156: Alanine and aspartate metabolism
Organism: Lactococcus garvieae ATCC 49156
7 reactions and 10 genes.

reaction | equation | compartment | EC | gene rule | PMID
Alanine dehydrogenase (EC 1.4.1.1) | L-alanine + H2O + NAD+ ⇌ H+ + NADH + Ammonium + pyruvate | cytosol | - | g.26658.CDS.49 or g.26658.CDS.614 or g.26658.CDS.1193 or g.26658.CDS.1807 | -
Alanine Racemase | L-alanine ⇌ D-alanine | cytosol | 5.1.1.1 | 420889.6.peg.560 | -
D-alanine--D-alanine ligase (EC 6.3.2.4) | 2 D-alanine + ATP → ADP + D-Alanyl-D-alanine + H+ + phosphate | cytosol | - | unknown gene | -
N-Acetyl-L-Aspartate Amidohydrolase | N-acetyl-L-aspartate(2-) + H2O → acetate + L-aspartate(1-) | cytosol | 3.5.1.14, 3.5.1.15 | g.26658.CDS.1673 | -
asparagine synthetase | L-aspartate(1-) + ATP + Ammonium → AMP + L-asparagine + H+ + Diphosphate | cytosol | 6.3.1.1, 6.3.5.4 | 420889.6.peg.957 | -
L-Asparagine Amidohydrolase / Cyanoamino Acid Metabolism / Nitrogen Metabolism Ec:3.5.1.1 Ec:3.5.1.38 | L-asparagine + H2O → L-aspartate(1-) + Ammonium | cytosol | - | 420889.6.peg.621 | -
Aspartate Transaminase | 2-Oxoglutarate + L-aspartate(1-) ⇌ L-glutamate(1-) + Oxaloacetate | cytosol | 2.6.1.1 | 420889.6.peg.1453 or 420889.6.peg.94 | -